Microbial metabolism in diverse environments - Henckelia pumila
KEGG pathway hpum01120
Organism: Henckelia pumila (Eukaryotes > Plants > Eudicots > African violet family)
Derived from the reference map by orthology, which does not show that the pathway is active here.
Only part of this genome's gene assignments is listed here.
Class: Pathway map

C4-dicarboxylic acid cycle, NAD - malic enzyme type (module M00171, complete in this genome):
Step 1: Phosphoenolpyruvate <=> Oxaloacetate. Orthophosphate + Oxaloacetate <=> H2O + Phosphoenolpyruvate + CO2 (R00345, EC 4.1.1.31). Catalysed by phosphoenolpyruvate carboxylase: 140876189, 140887546.
Step 2: Oxaloacetate <=> L-Aspartate. L-Aspartate + 2-Oxoglutarate <=> Oxaloacetate + L-Glutamate (R00355, EC 2.6.1.1). Catalysed by aspartate aminotransferase, cytoplasmic: 140867449; aspartate aminotransferase, mitochondrial: 140886804.
Step 3: L-Aspartate <=> Oxaloacetate. Reaction R00355 (140867449, 140886804), as in step 2 of module M00171.
Step 4: Oxaloacetate <=> (S)-Malate. Reaction R00342.
Step 5: (S)-Malate <=> Pyruvate. Reaction R00214.
Step 6: Pyruvate <=> L-Alanine. L-Alanine + 2-Oxoglutarate <=> Pyruvate + L-Glutamate (R00258, EC 2.6.1.2). Catalysed by alanine transaminase: 140879635; glutamate--glyoxylate aminotransferase: 140871216.
Step 7: L-Alanine <=> Pyruvate. Reaction R00258 (140879635, 140871216), as in step 6 of module M00171.
Step 8: Pyruvate <=> Phosphoenolpyruvate. ATP + Pyruvate + Orthophosphate <=> AMP + Phosphoenolpyruvate + Diphosphate (R00206, EC 2.7.9.1). Catalysed by pyruvate, orthophosphate dikinase: 140876095.

Pentose phosphate pathway, oxidative phase, glucose-6P => ribulose-5P (module M00006, partly present):
Step 1: beta-D-Glucose 6-phosphate <=> D-Glucono-1,5-lactone 6-phosphate. beta-D-Glucose 6-phosphate + NADP+ <=> D-Glucono-1,5-lactone 6-phosphate + NADPH + H+ (R02736, EC 1.1.1.363, 1.1.1.49). Catalysed by glucose-6-phosphate 1-dehydrogenase: 140860272, 140885261. Alternatively: beta-D-Glucose 6-phosphate + NAD+ <=> D-Glucono-1,5-lactone 6-phosphate + NADH + H+ (R10907, EC 1.1.1.363). Catalysed by glucose-6-phosphate 1-dehydrogenase: 140860272, 140885261.
Step 2: D-Glucono-1,5-lactone 6-phosphate <=> 6-Phospho-D-gluconate. D-Glucono-1,5-lactone 6-phosphate + H2O <=> 6-Phospho-D-gluconate (R02035, EC 3.1.1.31). Catalysed by 6-phosphogluconolactonase: 140871791, 140872550.
Step 3: 6-Phospho-D-gluconate <=> D-Ribulose 5-phosphate. Reaction R01528 or R10221.

Further reactions:
- Acetyl-CoA <=> Malonyl-CoA. ATP + Acetyl-CoA + HCO3- <=> ADP + Orthophosphate + Malonyl-CoA (R00742, EC 6.4.1.2). Catalysed by acetyl-CoA carboxylase, biotin carboxylase subunit: 140871312; acetyl-CoA carboxylase carboxyl transferase subunit beta: accD (73952659); acetyl-CoA carboxylase / biotin carboxylase 1: 140893084.
- 3-Hydroxypropionyl-CoA <=> Propenoyl-CoA. 3-Hydroxypropionyl-CoA <=> Propenoyl-CoA + H2O (R03045, EC 4.2.1.17). Catalysed by enoyl-CoA hydratase: 140890785.
- Succinate <=> Fumarate. Quinone + Succinate <=> Hydroquinone + Fumarate (R02164, EC 1.3.5.1). Catalysed by succinate dehydrogenase (ubiquinone) flavoprotein subunit: 140881127; succinate dehydrogenase (ubiquinone) iron-sulfur subunit: 140890787.
- Fumarate <=> (S)-Malate. (S)-Malate <=> Fumarate + H2O (R01082, EC 4.2.1.2). Catalysed by fumarate hydratase, class II: 140878782.
- Crotonoyl-CoA <=> (S)-3-Hydroxybutanoyl-CoA. (S)-3-Hydroxybutanoyl-CoA <=> Crotonoyl-CoA + H2O (R03026, EC 4.2.1.17). Catalysed by enoyl-CoA hydratase: 140890785.
- Acetoacetyl-CoA <=> Acetyl-CoA. 2 Acetyl-CoA <=> CoA + Acetoacetyl-CoA (R00238, EC 2.3.1.9). Catalysed by acetyl-CoA C-acetyltransferase: 140859838.
- Oxaloacetate + Acetyl-CoA <=> Citrate. Citrate + CoA <=> Acetyl-CoA + H2O + Oxaloacetate (R00351, EC 2.3.3.1). Catalysed by citrate synthase: 140877135.
- 2-Oxoglutarate <=> L-Glutamate. L-Glutamate + NADP+ + H2O <=> 2-Oxoglutarate + Ammonia + NADPH + H+ (R00248, EC 1.4.1.3, 1.4.1.4). Catalysed by glutamate dehydrogenase (NAD(P)+): 140890923; glutamate dehydrogenase (NADP+): 140860059.
- CO2 + D-Ribulose 1,5-bisphosphate <=> 3-Phospho-D-glycerate. D-Ribulose 1,5-bisphosphate + CO2 + H2O <=> 2 3-Phospho-D-glycerate (R00024, EC 4.1.1.39). Catalysed by ribulose-bisphosphate carboxylase large chain: rbcL (73952658); ribulose-bisphosphate carboxylase small chain: 140882006.
- D-Glyceraldehyde 3-phosphate + Glycerone phosphate <=> D-Fructose 1,6-bisphosphate. D-Fructose 1,6-bisphosphate <=> Glycerone phosphate + D-Glyceraldehyde 3-phosphate (R01068, EC 4.1.2.13). Catalysed by fructose-bisphosphate aldolase, class I: 140879517, 140886972.
- D-Fructose 1,6-bisphosphate <=> D-Fructose 6-phosphate. D-Fructose 1,6-bisphosphate + H2O <=> D-Fructose 6-phosphate + Orthophosphate (R00762, EC 3.1.3.11). Catalysed by fructose-1,6-bisphosphatase I: 140887972, 140891219.
- D-Erythrose 4-phosphate + Glycerone phosphate <=> Sedoheptulose 1,7-bisphosphate. Sedoheptulose 1,7-bisphosphate <=> Glycerone phosphate + D-Erythrose 4-phosphate (R01829, EC 4.1.2.13). Catalysed by fructose-bisphosphate aldolase, class I: 140879517, 140886972.
- Sedoheptulose 1,7-bisphosphate <=> Sedoheptulose 7-phosphate. Sedoheptulose 1,7-bisphosphate + H2O <=> Sedoheptulose 7-phosphate + Orthophosphate (R01845, EC 3.1.3.37). Catalysed by sedoheptulose-bisphosphatase: 140880898.
- D-Ribulose 5-phosphate <=> D-Ribulose 1,5-bisphosphate. ATP + D-Ribulose 5-phosphate <=> ADP + D-Ribulose 1,5-bisphosphate (R01523, EC 2.7.1.19). Catalysed by phosphoribulokinase: 140864681.
- L-Serine <=> Hydroxypyruvate. L-Serine + Glyoxylate <=> Hydroxypyruvate + Glycine (R00588, EC 2.6.1.45). Catalysed by alanine-glyoxylate transaminase / serine-glyoxylate transaminase / serine-pyruvate transaminase: 140880526.
- Hydroxypyruvate <=> D-Glycerate. D-Glycerate + NAD+ <=> Hydroxypyruvate + NADH + H+ (R01388, EC 1.1.1.29). Catalysed by glycerate dehydrogenase: 140890115.
- 2-Phospho-D-glycerate <=> Phosphoenolpyruvate. 2-Phospho-D-glycerate <=> Phosphoenolpyruvate + H2O (R00658, EC 4.2.1.11). Catalysed by enolase 1/2/3: 140892287.
- 5-Carboxy-2-pentenoyl-CoA <=> (3S)-3-Hydroxyadipyl-CoA. 5-Carboxy-2-pentenoyl-CoA + H2O <=> (3S)-3-Hydroxyadipyl-CoA (R06942, EC 4.2.1.17). Catalysed by enoyl-CoA hydratase: 140890785.
- (3S)-3-Hydroxyadipyl-CoA <=> 3-Oxoadipyl-CoA. (3S)-3-Hydroxyadipyl-CoA + NAD+ <=> 3-Oxoadipyl-CoA + NADH + H+ (R06941, EC 1.1.1.157). Catalysed by 3-hydroxybutyryl-CoA dehydrogenase: 140865353.
- Acetate <=> Acetyl-CoA. ATP + Acetate + CoA <=> AMP + Diphosphate + Acetyl-CoA (R00235, EC 6.2.1.1). Catalysed by acetyl-CoA synthetase: 140887528; acetate/butyrate---CoA ligase: 140870673, 140872963.
- Formate + Tetrahydrofolate <=> 10-Formyltetrahydrofolate. Tetrahydrofolate + Formate + ATP <=> ADP + Orthophosphate + 10-Formyltetrahydrofolate (R00943, EC 6.3.4.3). Catalysed by formate--tetrahydrofolate ligase: 140887976.
- 5,10-Methylenetetrahydrofolate <=> 5-Methyltetrahydrofolate. 5-Methyltetrahydrofolate + NAD+ <=> 5,10-Methylenetetrahydrofolate + NADH + H+ (R07168, EC 1.5.1.54). Catalysed by methylenetetrahydrofolate reductase (NADH): 140874821.
- L-Aspartate <=> 4-Phospho-L-aspartate. ATP + L-Aspartate <=> ADP + 4-Phospho-L-aspartate (R00480, EC 2.7.2.4). Catalysed by aspartate kinase: 140881378; bifunctional aspartokinase / homoserine dehydrogenase 1: 140880272.
- 4-Phospho-L-aspartate <=> L-Aspartate 4-semialdehyde. L-Aspartate 4-semialdehyde + Orthophosphate + NADP+ <=> 4-Phospho-L-aspartate + NADPH + H+ (R02291, EC 1.2.1.11). Catalysed by aspartate-semialdehyde dehydrogenase: 140882814.
- Oxaloacetate <=> Phosphoenolpyruvate. ATP + Oxaloacetate <=> ADP + Phosphoenolpyruvate + CO2 (R00341, EC 4.1.1.49). Catalysed by phosphoenolpyruvate carboxykinase (ATP): 140883001.
- Oxaloacetate <=> (S)-Malate. (S)-Malate + NADP+ <=> Oxaloacetate + NADPH + H+ (R00343, EC 1.1.1.82). Catalysed by malate dehydrogenase (NADP+): 140882227.
- Sulfate <=> Adenylyl sulfate. ATP + Sulfate <=> Diphosphate + Adenylyl sulfate (R00529, EC 2.7.7.4). Catalysed by 3'-phosphoadenosine 5'-phosphosulfate synthase: 140887041.
- Adenylyl sulfate <=> 3'-Phosphoadenylyl sulfate. ATP + Adenylyl sulfate <=> ADP + 3'-Phosphoadenylyl sulfate (R00509, EC 2.7.1.25). Catalysed by adenylylsulfate kinase: 140887634; 3'-phosphoadenosine 5'-phosphosulfate synthase: 140887041.
- Acetaldehyde <=> Acetate. Acetaldehyde + NAD+ + H2O <=> Acetate + NADH + H+ (R00710, EC 1.2.1.3). Catalysed by aldehyde dehydrogenase (NAD+): 140875015, 140881863, 140891274; aldehyde dehydrogenase family 7 member A1: 140880941.
- Glycolate <=> Glyoxylate. Glycolate + NAD+ <=> Glyoxylate + NADH + H+ (R00717, EC 1.1.1.29). Catalysed by glycerate dehydrogenase: 140890115.
- Succinate <=> Succinyl-CoA. ITP + Succinate + CoA <=> IDP + Orthophosphate + Succinyl-CoA (R00727, EC 6.2.1.4). Catalysed by succinyl-CoA synthetase alpha subunit: 140863680; succinyl-CoA synthetase beta subunit: 140887681.
- Fumarate + Acetoacetate <=> 4-Fumarylacetoacetate. Acetoacetate + Fumarate <=> 4-Fumarylacetoacetate + H2O (R01364, EC 3.7.1.2). Catalysed by fumarylacetoacetase: 140865236.
- (S)-Malate <=> Glyoxylate. (S)-Malate + CoA <=> Acetyl-CoA + H2O + Glyoxylate (R00472, EC 2.3.3.9). Catalysed by malate synthase: 140884170.
- Pyruvate <=> Acetyl-CoA. Pyruvate + CoA + NAD+ <=> Acetyl-CoA + CO2 + NADH + H+ (R00209, EC 1.2.1.104). Catalysed by pyruvate dehydrogenase E1 component subunit alpha: 140881543; dihydrolipoyl dehydrogenase: 140879893.
- (S)-3-Hydroxybutanoyl-CoA <=> Acetoacetyl-CoA. (S)-3-Hydroxybutanoyl-CoA + NADP+ <=> Acetoacetyl-CoA + NADPH + H+ (R01976, EC 1.1.1.157). Catalysed by 3-hydroxybutyryl-CoA dehydrogenase: 140865353.
- L-Glutamate <=> L-Glutamine. 2 L-Glutamate + 2 Oxidized ferredoxin <=> L-Glutamine + 2-Oxoglutarate + 2 Reduced ferredoxin + 2 H+ (R00021, EC 1.4.7.1). Catalysed by glutamate synthase (ferredoxin): 140879719.
- L-Glutamate <=> L-Glutamine. 2 L-Glutamate + NAD+ <=> L-Glutamine + 2-Oxoglutarate + NADH + H+ (R00093, EC 1.4.1.14). Catalysed by glutamate synthase (NADH): 140863322.
- L-Glutamate <=> 2-Oxoglutarate. L-Glutamate + NAD+ + H2O <=> 2-Oxoglutarate + Ammonia + NADH + H+ (R00243, EC 1.4.1.3). Catalysed by glutamate dehydrogenase (NAD(P)+): 140890923.
- 2-Oxoglutarate <=> Succinyl-CoA. 2-Oxoglutarate + CoA + NAD+ <=> Succinyl-CoA + CO2 + NADH + H+ (R08549, EC 1.2.1.105). Catalysed by 2-oxoglutarate dehydrogenase E1 component: 140879879; dihydrolipoyl dehydrogenase: 140879893; 2-oxoglutarate dehydrogenase E2 component (dihydrolipoamide succinyltransferase): 140887554.
- (S)-4-Amino-5-oxopentanoate <=> 5-Aminolevulinate. 5-Aminolevulinate <=> (S)-4-Amino-5-oxopentanoate (R02272, EC 5.4.3.8). Catalysed by glutamate-1-semialdehyde 2,1-aminomutase: 140871698.
- 5-Aminolevulinate <=> Porphobilinogen. 2 5-Aminolevulinate <=> Porphobilinogen + 2 H2O (R00036, EC 4.2.1.24). Catalysed by porphobilinogen synthase: 140881422.
- Isocitrate <=> Glyoxylate. Isocitrate <=> Succinate + Glyoxylate (R00479, EC 4.1.3.1). Catalysed by isocitrate/methylisocitrate lyase: 140887848.
- D-Glyceraldehyde 3-phosphate <=> 3-Phospho-D-glycerate. D-Glyceraldehyde 3-phosphate + NADP+ + H2O <=> 3-Phospho-D-glycerate + NADPH + H+ (R01058, EC 1.2.1.9). Catalysed by glyceraldehyde-3-phosphate dehydrogenase (NADP+): 140891196.
- L-Pipecolate <=> (S)-2,3,4,5-Tetrahydropyridine-2-carboxylate. L-Pipecolate + Oxygen <=> (S)-2,3,4,5-Tetrahydropyridine-2-carboxylate + Hydrogen peroxide (R02204, EC 1.5.3.7). Catalysed by sarcosine oxidase / L-pipecolate oxidase: 140872888.
- L-2-Aminoadipate 6-semialdehyde <=> L-2-Aminoadipate. L-2-Aminoadipate 6-semialdehyde + NAD+ + H2O <=> L-2-Aminoadipate + NADH + H+ (R03102, EC 1.2.1.31). Catalysed by aldehyde dehydrogenase family 7 member A1: 140880941.
- L-2-Aminoadipate 6-semialdehyde <=> L-2-Aminoadipate. L-2-Aminoadipate 6-semialdehyde + NADP+ + H2O <=> L-2-Aminoadipate + NADPH + H+ (R03103, EC 1.2.1.31). Catalysed by aldehyde dehydrogenase family 7 member A1: 140880941.
- Hydrogen sulfide + O-Acetyl-L-serine <=> Acetate + L-Cysteine. O-Acetyl-L-serine + Hydrogen sulfide <=> L-Cysteine + Acetate (R00897, EC 2.5.1.47). Catalysed by cysteine synthase: 140876522; L-3-cyanoalanine synthase/ cysteine synthase: 140894299.
- 2-Phospho-D-glycerate <=> 3-Phospho-D-glycerate (R01518, EC 5.4.2.11, 5.4.2.12). Catalysed by 2,3-bisphosphoglycerate-dependent phosphoglycerate mutase: 140881530; 2,3-bisphosphoglycerate-independent phosphoglycerate mutase: 140886927.
- Homogentisate <=> 4-Maleylacetoacetate. Homogentisate + Oxygen <=> 4-Maleylacetoacetate (R02519, EC 1.13.11.5). Catalysed by homogentisate 1,2-dioxygenase: 140881725.
- 3-Fumarylpyruvate <=> Fumarate + Pyruvate. 3-Fumarylpyruvate + H2O <=> Fumarate + Pyruvate (R01085, EC 3.7.1.5). Catalysed by acylpyruvate hydrolase: 140881565.
- Formate <=> CO2. Formate + NAD+ <=> H+ + CO2 + NADH (R00519, EC 1.17.1.9). Catalysed by formate dehydrogenase: 140891253.
- S-(Hydroxymethyl)glutathione <=> S-Formylglutathione. S-(Hydroxymethyl)glutathione + NAD+ <=> S-Formylglutathione + NADH + H+ (R06983, EC 1.1.1.284). Catalysed by S-(hydroxymethyl)glutathione dehydrogenase / alcohol dehydrogenase: 140864294.
- S-Formylglutathione <=> Formate. S-Formylglutathione + H2O <=> Formate + Glutathione (R00527, EC 3.1.2.12). Catalysed by S-formylglutathione hydrolase: 140879627.
- D-Gluconic acid <=> 6-Phospho-D-gluconate. ATP + D-Gluconic acid <=> ADP + 6-Phospho-D-gluconate (R01737, EC 2.7.1.12). Catalysed by gluconokinase: 140864186.
- L-Aspartate 4-semialdehyde <=> (2S,4S)-4-Hydroxy-2,3,4,5-tetrahydrodipicolinate. L-Aspartate 4-semialdehyde + Pyruvate <=> (2S,4S)-4-Hydroxy-2,3,4,5-tetrahydrodipicolinate + H2O (R10147, EC 4.3.3.7). Catalysed by 4-hydroxy-tetrahydrodipicolinate synthase: 140881786.
- Xanthine <=> Urate. Xanthine + NAD+ + H2O <=> Urate + NADH + H+ (R02103, EC 1.17.1.4). Catalysed by xanthine dehydrogenase/oxidase: 140881074.
- Urate <=> 5-Hydroxyisourate. Urate + Oxygen + H2O <=> 5-Hydroxyisourate + Hydrogen peroxide (R02106, EC 1.7.3.3). Catalysed by urate oxidase: 140864130.
- (S)-Allantoin <=> Allantoate. (S)-Allantoin + H2O <=> Allantoate (R02425, EC 3.5.2.5). Catalysed by allantoinase: 140894498.
- Urea <=> HCO3- + Ammonia. Urea + 2 H2O <=> HCO3- + 2 Ammonia (R13420, EC 3.5.1.5). Catalysed by urease: 140873456.
- Ammonia <=> L-Glutamine. ATP + L-Glutamate + Ammonia <=> ADP + Orthophosphate + L-Glutamine (R00253, EC 6.3.1.2). Catalysed by glutamine synthetase: 140872960, 140879565, 140880902.
- (S)-Ureidoglycolate <=> Ammonia + CO2. (S)-Ureidoglycolate + H2O <=> Glyoxylate + 2 Ammonia + CO2 (R00469, EC 3.5.1.116). Catalysed by ureidoglycolate amidohydrolase: 140874708.
- (S)-Ureidoglycine <=> (S)-Ureidoglycolate. (S)-Ureidoglycine + H2O <=> (S)-Ureidoglycolate + Ammonia (R05554, EC 3.5.3.26). Catalysed by (S)-ureidoglycine aminohydrolase: 140890435.
- 1,3,7-Trimethyluric acid <=> 3,6,8-Trimethylallantoin. 1,3,7-Trimethyluric acid + Oxygen + 2 H2O <=> 3,6,8-Trimethylallantoin + CO2 + Hydrogen peroxide (R07981, EC 1.7.3.3). Catalysed by urate oxidase: 140864130.
- 3'-Phosphoadenylyl sulfate <=> Adenylyl sulfate. 3'-Phosphoadenylyl sulfate + H2O <=> Adenylyl sulfate + Orthophosphate (R00508, EC 3.1.3.7). Catalysed by 3'(2'), 5'-bisphosphate nucleotidase / inositol polyphosphate 1-phosphatase: 140882162.
- S-Sulfanylglutathione <=> Sulfite. S-Sulfanylglutathione + Oxygen + H2O <=> Glutathione + Sulfite (R08678, EC 1.13.11.18). Catalysed by sulfur dioxygenase: 140865446.
- Methanethiol <=> Hydrogen sulfide. Methanethiol + Oxygen + H2O <=> Hydrogen sulfide + Formaldehyde + Hydrogen peroxide (R01851, EC 1.8.3.4). Catalysed by methanethiol oxidase: 140879410.
- Thiosulfate <=> Sulfite. Thiosulfate + Cyanide ion <=> Sulfite + Thiocyanate (R01931, EC 2.8.1.1). Catalysed by thiosulfate/3-mercaptopyruvate sulfurtransferase: 140880040.
- D-Glucose 1-phosphate <=> UDP-glucose. UTP + D-Glucose 1-phosphate <=> Diphosphate + UDP-glucose (R00289, EC 2.7.7.64, 2.7.7.9). Catalysed by UTP--glucose-1-phosphate uridylyltransferase: 140886158; UDP-sugar pyrophosphorylase: 140882278.
- O-Phospho-L-serine <=> L-Serine. O-Phospho-L-serine + H2O <=> L-Serine + Orthophosphate (R00582, EC 3.1.3.3). Catalysed by phosphoserine phosphatase: 140864325.
- Ethanol <=> Acetaldehyde. Ethanol + NADP+ <=> Acetaldehyde + NADPH + H+ (R00746, EC 1.1.1.2). Catalysed by alcohol dehydrogenase (NADP+): 140893318.
- Ethanol <=> Acetaldehyde. Ethanol + NAD+ <=> Acetaldehyde + NADH + H+ (R00754, EC 1.1.1.1). Catalysed by alcohol dehydrogenase: 140863059; S-(hydroxymethyl)glutathione dehydrogenase / alcohol dehydrogenase: 140864294.
- D-Fructose 1-phosphate <=> Glycerone phosphate. D-Fructose 1-phosphate <=> Glycerone phosphate + D-Glyceraldehyde (R02568, EC 4.1.2.13). Catalysed by fructose-bisphosphate aldolase, class I: 140879517, 140886972.
- alpha-D-Glucose <=> beta-D-Glucose (R01602, EC 5.1.3.3). Catalysed by aldose 1-epimerase: 140881714.
- beta-D-Glucose <=> beta-D-Glucose 6-phosphate. ATP + beta-D-Glucose <=> ADP + beta-D-Glucose 6-phosphate (R01600, EC 2.7.1.1). Catalysed by hexokinase: 140862280.
- alpha-D-Glucose <=> alpha-D-Glucose 6-phosphate. ATP + alpha-D-Glucose <=> ADP + alpha-D-Glucose 6-phosphate (R01786, EC 2.7.1.1). Catalysed by hexokinase: 140862280.
- D-Glucuronate <=> D-Glucuronate 1-phosphate. ATP + D-Glucuronate <=> ADP + D-Glucuronate 1-phosphate (R01476, EC 2.7.1.43). Catalysed by glucuronokinase: 140865350.
- D-Glucuronate 1-phosphate <=> UDP-glucuronate. UTP + D-Glucuronate 1-phosphate <=> Diphosphate + UDP-glucuronate (R01381, EC 2.7.7.64). Catalysed by UDP-sugar pyrophosphorylase: 140882278.
- Pyridoxine <=> Pyridoxal. Pyridoxine + NADP+ <=> Pyridoxal + NADPH + H+ (R01708, EC 1.1.1.65). Catalysed by pyridoxine 4-dehydrogenase: 140863042.
- Pyridoxamine <=> Pyridoxal. Pyridoxamine + H2O + Oxygen <=> Pyridoxal + Ammonia + Hydrogen peroxide (R01710, EC 1.4.3.5). Catalysed by pyridoxal 5'-phosphate synthase / NAD(P)H-hydrate epimerase: 140863457.
- Pyridoxine <=> Pyridoxal. Pyridoxine + Oxygen <=> Pyridoxal + Hydrogen peroxide (R01711, EC 1.4.3.5). Catalysed by pyridoxal 5'-phosphate synthase / NAD(P)H-hydrate epimerase: 140863457.
- L-Homoserine <=> O-Phospho-L-homoserine. ATP + L-Homoserine <=> ADP + O-Phospho-L-homoserine (R01771, EC 2.7.1.39). Catalysed by homoserine kinase: 140882167.
- L-Homoserine <=> L-Aspartate 4-semialdehyde. L-Homoserine + NAD+ <=> L-Aspartate 4-semialdehyde + NADH + H+ (R01773, EC 1.1.1.3). Catalysed by bifunctional aspartokinase / homoserine dehydrogenase 1: 140880272.
- L-Homoserine <=> L-Aspartate 4-semialdehyde. L-Homoserine + NADP+ <=> L-Aspartate 4-semialdehyde + NADPH + H+ (R01775, EC 1.1.1.3). Catalysed by bifunctional aspartokinase / homoserine dehydrogenase 1: 140880272.
- Pectate <=> 4-(4-Deoxy-alpha-D-gluc-4-enuronosyl)-D-galacturonate. Pectate <=> 4-(4-Deoxy-alpha-D-gluc-4-enuronosyl)-D-galacturonate + Pectate (R02361, EC 4.2.2.2). Catalysed by pectate lyase: 140859883, 140866404, 140872245.
- (S)-Lactate <=> Pyruvate. (S)-Lactate + NAD+ <=> Pyruvate + NADH + H+ (R00703, EC 1.1.1.27). Catalysed by L-lactate dehydrogenase: 140875301.
- 6-Hydroxyhexanoic acid <=> Adipate semialdehyde. 6-Hydroxyhexanoic acid + NADP+ <=> Adipate semialdehyde + NADPH + H+ (R05231, EC 1.1.1.2). Catalysed by alcohol dehydrogenase (NADP+): 140893318.
- LL-2,6-Diaminoheptanedioate <=> meso-2,6-Diaminoheptanedioate (R02735, EC 5.1.1.7). Catalysed by diaminopimelate epimerase: 140890428.
- meso-2,6-Diaminoheptanedioate <=> L-Lysine. meso-2,6-Diaminoheptanedioate <=> L-Lysine + CO2 (R00451, EC 4.1.1.20). Catalysed by diaminopimelate decarboxylase: 140860102.
- (2E)-5-Methylhexa-2,4-dienoyl-CoA <=> 3-Hydroxy-5-methylhex-4-enoyl-CoA. (2E)-5-Methylhexa-2,4-dienoyl-CoA + H2O <=> 3-Hydroxy-5-methylhex-4-enoyl-CoA (R08093, EC 4.2.1.17). Catalysed by enoyl-CoA hydratase: 140890785.
- O-Phospho-L-serine <=> 3-Phosphonooxypyruvate. O-Phospho-L-serine + 2-Oxoglutarate <=> 3-Phosphonooxypyruvate + L-Glutamate (R04173, EC 2.6.1.52). Catalysed by phosphoserine aminotransferase: 140890719.
- Chloroacetaldehyde <=> Chloroacetic acid. Chloroacetaldehyde + NAD+ + H2O <=> Chloroacetic acid + NADH + H+ (R05286, EC 1.2.1.3). Catalysed by aldehyde dehydrogenase (NAD+): 140875015, 140881863, 140891274.
- trans-3-Chloro-2-propene-1-ol <=> trans-3-Chloroallyl aldehyde. trans-3-Chloro-2-propene-1-ol + NAD+ <=> trans-3-Chloroallyl aldehyde + NADH + H+ (R05233, EC 1.1.1.1). Catalysed by alcohol dehydrogenase: 140863059; S-(hydroxymethyl)glutathione dehydrogenase / alcohol dehydrogenase: 140864294.
- trans-3-Chloroallyl aldehyde <=> trans-3-Chloroacrylic acid. trans-3-Chloroallyl aldehyde + H2O <=> trans-3-Chloroacrylic acid + 2 H+ (R05237, EC 1.2.1.3). Catalysed by aldehyde dehydrogenase (NAD+): 140875015, 140881863, 140891274.
- cis-3-Chloro-2-propene-1-ol <=> cis-3-Chloroallyl aldehyde. cis-3-Chloro-2-propene-1-ol + NAD+ <=> cis-3-Chloroallyl aldehyde + NADH + H+ (R05234, EC 1.1.1.1). Catalysed by alcohol dehydrogenase: 140863059; S-(hydroxymethyl)glutathione dehydrogenase / alcohol dehydrogenase: 140864294.
- cis-3-Chloroallyl aldehyde <=> cis-3-Chloroacrylic acid. cis-3-Chloroallyl aldehyde + H2O <=> cis-3-Chloroacrylic acid + 2 H+ (R05238, EC 1.2.1.3). Catalysed by aldehyde dehydrogenase (NAD+): 140875015, 140881863, 140891274.
- 1-Hydroxymethylnaphthalene <=> 1-Naphthaldehyde. 1-Hydroxymethylnaphthalene + NAD+ <=> 1-Naphthaldehyde + NADH + H+ (R06917, EC 1.1.1.1). Catalysed by alcohol dehydrogenase: 140863059; S-(hydroxymethyl)glutathione dehydrogenase / alcohol dehydrogenase: 140864294.
- (2-Naphthyl)methanol <=> 2-Naphthaldehyde. (2-Naphthyl)methanol + NAD+ <=> 2-Naphthaldehyde + NADH + H+ (R06927, EC 1.1.1.1). Catalysed by alcohol dehydrogenase: 140863059; S-(hydroxymethyl)glutathione dehydrogenase / alcohol dehydrogenase: 140864294.
- (R)-Lactate <=> Methylglyoxal. (R)-Lactate <=> Methylglyoxal + H2O (R09796, EC 4.2.1.130). Catalysed by D-lactate dehydratase: 140883432.

Modules complete in this genome:
- C4-dicarboxylic acid cycle, phosphoenolpyruvate carboxykinase type (M00170)
- C4-dicarboxylic acid cycle, NAD - malic enzyme type (M00171)
- C4-dicarboxylic acid cycle, NADP - malic enzyme type (M00172)
- CAM (Crassulacean acid metabolism), light (M00169)
